Path2Models BMID000000142769: Cysteine and methionine metabolism
Organism: Sulfolobus acidocaldarius Ron12/I
21 reactions and 15 genes.
The model assigns no subsystems; reactions are grouped by the KEGG pathway of their KEGG reaction, so a group may be only a fragment of its pathway. Arrows are two-way because the pipeline did not curate directions.

reaction | equation | compartment | EC | gene rule | PMID
MNXR861_i: ATP:L-aspartate 4-phosphotransferase | ATP + L-aspartate(1-) ⇌ 4-phosphonato-L-aspartic acid(2-) + ADP | intracellular | 2.7.2.4 | SACRON12I_RS06755 | -
MNXR832_i: L-Aspartate-4-semialdehyde:NADP+ oxidoreductase (phosphorylating) | H(+) + 4-phosphonato-L-aspartic acid(2-) + NADPH ⇌ L-aspartate 4-semialdehyde + NADP(+) + phosphate | intracellular | 1.2.1.11 | asd | -
MNXR3044_i: L-Homoserine:NAD+ oxidoreductase | H(+) + NADH(2-) + L-aspartate 4-semialdehyde ⇌ L-homoserine zwitterion + NAD(+) | intracellular | 1.1.1.3 | SACRON12I_RS07805 | -
MNXR3045_i: L-homoserine:NADP+ oxidoreductase | H(+) + L-aspartate 4-semialdehyde + NADPH ⇌ L-homoserine zwitterion + NADP(+) | intracellular | 1.1.1.3 | SACRON12I_RS07805 | -
MNXR3639_i: S-methyl-5'-thioadenosine:phosphate S-methyl-5-thio-alpha-D-ribosyl-transferase | adenine + S-methyl-5-thio-alpha-D-ribose 1-phosphate(2-) ⇌ 5'-S-methyl-5'-thioadenosine + phosphate | intracellular | 2.4.2.28 | SACRON12I_RS04760 or SACRON12I_RS05950 | -
MNXR4892_i: S-adenosylmethioninamine:putrescine 3-aminopropyltransferase | H(+) + spermidine(3+) + 5'-S-methyl-5'-thioadenosine ⇌ putrescine + S-adenosylmethioninaminium | intracellular | 2.5.1.16 | speE | -
MNXR484_i: S-adenosyl-L-methionine carboxy-lyase [(5-deoxy-5-adenosyl)(3-aminopropyl)methylsulfonium-forming] | H(+) + S-adenosyl-L-methionine ⇌ CO(2) + S-adenosylmethioninaminium | intracellular | 4.1.1.50 | speD or speD | -
MNXR4895_i: S-adenosylmethioninamine:spermidine 3-aminopropyltransferase | H(+) + 5'-S-methyl-5'-thioadenosine + spermine(4+) ⇌ spermidine(3+) + S-adenosylmethioninaminium | intracellular | 2.5.1.16, 2.5.1.22 | speE | -
MNXR578_i: S-Adenosyl-L-homocysteine hydrolase | S-adenosyl-L-homocysteine + H2O ⇌ homocysteine zwitterion + adenosine | intracellular | 3.3.1.1 | ahcY | -
MNXR7613_i: 5-Methyltetrahydropteroyltri-L-glutamate:L-homocysteine S-methyltransferase | homocysteine zwitterion + 5-methyltetrahydropteroyltri-L-glutamate(4-) ⇌ tetrahydropteroyltri-L-glutamate(4-) + L-methionine zwitterion | intracellular | 2.1.1.14 | SACRON12I_RS03960 or SACRON12I_RS03965 | -
MNXR3487_i: ATP:L-methionine S-adenosyltransferase | H2O + ATP + L-methionine zwitterion ⇌ diphosphate(3-) + S-adenosyl-L-methionine + phosphate | intracellular | 2.5.1.6 | SACRON12I_RS03820 | -
MNXR59724_i: S-Adenosyl-L-methionine:DNA (cytosine-5-)-methyltransferase | H(+) + a DNA 5-methylcytosine + S-adenosyl-L-homocysteine ⇌ DNA-Cytosines + S-adenosyl-L-methionine | intracellular | 2.1.1.37 | SACRON12I_RS03100 | -
MNXR2929_i: S-Adenosyl-L-methionine:L-homocysteine S-methyltransferase | H(+) + S-adenosyl-L-homocysteine + L-methionine zwitterion ⇌ homocysteine zwitterion + S-adenosyl-L-methionine | intracellular | 2.1.1.-, 2.1.1.10 | SACRON12I_RS03960 or SACRON12I_RS03965 | -
MNXR3495_i: 5-Methyltetrahydrofolate:L-homocysteine S-methyltransferase | L-methionine zwitterion + (6S)-5,6,7,8-tetrahydrofolate ⇌ homocysteine zwitterion + 5-methyltetrahydrofolate(2-) | intracellular | 2.1.1.13, 2.1.1.14 | SACRON12I_RS03960 or SACRON12I_RS03965 | -
MNXR949_i: Trimethylaminoacetate:L-homosysteine S-methyltransferase | homocysteine zwitterion + betaine ⇌ N,N-dimethylglycine zwitterion + L-methionine zwitterion | intracellular | 2.1.1.5 | SACRON12I_RS03960 or SACRON12I_RS03965 | -
MNXR30965_i: O3-acetyl-L-serine:hydrogen-sulfide 2-amino-2-carboxyethyltransferase | acetate + L-cysteine zwitterion ⇌ O-acetyl-L-serine zwitterion + hydrogen sulfide | intracellular | 2.5.1.47, 2.5.1.49, 2.5.1.65, 4.2.99.8 | SACRON12I_RS07045 | -
MNXR31786_i: L-cysteate:2-oxoglutarate aminotransferase | 2-oxoglutarate + L-cysteate(1-) ⇌ 3-sulfonatopyruvate(2-) + L-glutamate | intracellular | 2.6.1.1 | SACRON12I_RS06835 | -
MNXR54915_i: 3-sulfino-L-alanine:2-oxoglutarate aminotransferase | 2-oxoglutarate + 3-sulfino-L-alanine ⇌ 3-sulfinyl-pyruvate + L-glutamate | intracellular | 2.6.1.-, 2.6.1.1 | SACRON12I_RS06835 | -
MNXR30967_i: L-Cysteine:2-oxoglutarate aminotransferase | 2-oxoglutarate + L-cysteine zwitterion ⇌ 3-mercaptopyruvate + L-glutamate | intracellular | 2.6.1.1, 2.6.1.3 | SACRON12I_RS06835 | -
MNXR5885_i: 3-Mercaptopyruvate:cyanide sulfurtransferase | pyruvate + trioxidosulfanidosulfate(1-) ⇌ 3-mercaptopyruvate + HSO(3)(-) | intracellular | 2.8.1.2 | SACRON12I_RS10625 | -
MNXR1357_i: L-cysteine:2-oxoglutarate aminotransferase | 2-oxoglutarate + L-cysteine zwitterion ⇌ 3-mercaptopyruvate + glutamate(1-) | intracellular | 2.6.1.1 | SACRON12I_RS06835 | -

Genes: SACRON12I_RS06755, asd, SACRON12I_RS07805, SACRON12I_RS04760, SACRON12I_RS05950, speE, speD, SACRON12I_RS03960, SACRON12I_RS03965, SACRON12I_RS03820, ahcY, SACRON12I_RS03100, SACRON12I_RS07045, SACRON12I_RS06835, SACRON12I_RS10625